modelKMX_Amylase (edkerk/pcSecYeastSpecies): Transport (part 98 of 102)
Organism: an organism or community that the file does not name
21476 reactions and 269 genes.
The model file names no subsystems; reactions are grouped by the subsystem or pathway that their identifiers have in BiGG, VMH, KEGG or MetaCyc, so a group may be only a fragment of its pathway.

- oleate [cytoplasm] => oleate [mitochondrion]. diffusion: oleate [m]<=>[c], encoded by KLMA_50482.
- oleate [mitochondrion] => oleate [cytoplasm]. diffusion: oleate [m]<=>[c], encoded by KLMA_50482.
- palmitoleate [cytoplasm] + H+ [extracellular] => H+ [cytoplasm] + palmitoleate [extracellular]. antiport: H+ vs palmitoleate [e]<=>[c], encoded by KLMA_40084.
- H+ [cytoplasm] + palmitoleate [extracellular] => palmitoleate [cytoplasm] + H+ [extracellular]. antiport: H+ vs palmitoleate [e]<=>[c], encoded by KLMA_40084.
- palmitoleate [cytoplasm] + H+ [extracellular] => H+ [cytoplasm] + palmitoleate [extracellular]. antiport: H+ vs palmitoleate [e]<=>[c], encoded by KLMA_50139.
- H+ [cytoplasm] + palmitoleate [extracellular] => palmitoleate [cytoplasm] + H+ [extracellular]. antiport: H+ vs palmitoleate [e]<=>[c], encoded by KLMA_50139.
- palmitoleate [cytoplasm] => palmitoleate [mitochondrion]. diffusion: palmitoleate [m]<=>[c], encoded by KLMA_50482.
- palmitoleate [mitochondrion] => palmitoleate [cytoplasm]. diffusion: palmitoleate [m]<=>[c], encoded by KLMA_50482.
- IDP [mitochondrion] + ITP [cytoplasm] => ITP [mitochondrion] + IDP [cytoplasm]. antiport: IDP vs ITP [c]<=>[e], encoded by KLMA_20795.
- ITP [mitochondrion] + IDP [cytoplasm] => IDP [mitochondrion] + ITP [cytoplasm]. antiport: IDP vs ITP [c]<=>[e], encoded by KLMA_20795.
- IDP [mitochondrion] + ITP [cytoplasm] => ITP [mitochondrion] + IDP [cytoplasm]. antiport: IDP vs ITP [c]<=>[e], encoded by KLMA_20485.
- ITP [mitochondrion] + IDP [cytoplasm] => IDP [mitochondrion] + ITP [cytoplasm]. antiport: IDP vs ITP [c]<=>[e], encoded by KLMA_20485.
- UTP [cytoplasm] + UDP [mitochondrion] => UDP [cytoplasm] + UTP [mitochondrion]. antiport: UDP vs UTP [m]<=>[c], encoded by KLMA_60531.
- UDP [cytoplasm] + UTP [mitochondrion] => UTP [cytoplasm] + UDP [mitochondrion]. antiport: UDP vs UTP [m]<=>[c], encoded by KLMA_60531.
- UTP [cytoplasm] + UDP [mitochondrion] => UDP [cytoplasm] + UTP [mitochondrion]. antiport: UDP vs UTP [m]<=>[c], encoded by KLMA_30093.
- UDP [cytoplasm] + UTP [mitochondrion] => UTP [cytoplasm] + UDP [mitochondrion]. antiport: UDP vs UTP [m]<=>[c], encoded by KLMA_30093.
- UTP [cytoplasm] + UDP [mitochondrion] => UDP [cytoplasm] + UTP [mitochondrion]. antiport: UDP vs UTP [m]<=>[c], encoded by KLMA_20592.
- UDP [cytoplasm] + UTP [mitochondrion] => UTP [cytoplasm] + UDP [mitochondrion]. antiport: UDP vs UTP [m]<=>[c], encoded by KLMA_20592.
- UTP [cytoplasm] + UDP [mitochondrion] => UDP [cytoplasm] + UTP [mitochondrion]. antiport: UDP vs UTP [m]<=>[c], encoded by KLMA_50396.
- UDP [cytoplasm] + UTP [mitochondrion] => UTP [cytoplasm] + UDP [mitochondrion]. antiport: UDP vs UTP [m]<=>[c], encoded by KLMA_50396.
- UTP [cytoplasm] + UDP [mitochondrion] => UDP [cytoplasm] + UTP [mitochondrion]. antiport: UDP vs UTP [m]<=>[c], encoded by KLMA_80068.
- UDP [cytoplasm] + UTP [mitochondrion] => UTP [cytoplasm] + UDP [mitochondrion]. antiport: UDP vs UTP [m]<=>[c], encoded by KLMA_80068.
- UTP [cytoplasm] + UMP [mitochondrion] => UMP [cytoplasm] + UTP [mitochondrion]. antiport: UMP vs UTP [m]<=>[c], encoded by KLMA_60531.
- UMP [cytoplasm] + UTP [mitochondrion] => UTP [cytoplasm] + UMP [mitochondrion]. antiport: UMP vs UTP [m]<=>[c], encoded by KLMA_60531.
- UTP [cytoplasm] + UMP [mitochondrion] => UMP [cytoplasm] + UTP [mitochondrion]. antiport: UMP vs UTP [m]<=>[c], encoded by KLMA_30093.
- UMP [cytoplasm] + UTP [mitochondrion] => UTP [cytoplasm] + UMP [mitochondrion]. antiport: UMP vs UTP [m]<=>[c], encoded by KLMA_30093.
- UTP [cytoplasm] + UMP [mitochondrion] => UMP [cytoplasm] + UTP [mitochondrion]. antiport: UMP vs UTP [m]<=>[c], encoded by KLMA_20592.
- UMP [cytoplasm] + UTP [mitochondrion] => UTP [cytoplasm] + UMP [mitochondrion]. antiport: UMP vs UTP [m]<=>[c], encoded by KLMA_20592.
- UTP [cytoplasm] + UMP [mitochondrion] => UMP [cytoplasm] + UTP [mitochondrion]. antiport: UMP vs UTP [m]<=>[c], encoded by KLMA_50396.
- UMP [cytoplasm] + UTP [mitochondrion] => UTP [cytoplasm] + UMP [mitochondrion]. antiport: UMP vs UTP [m]<=>[c], encoded by KLMA_50396.
- UTP [cytoplasm] + UMP [mitochondrion] => UMP [cytoplasm] + UTP [mitochondrion]. antiport: UMP vs UTP [m]<=>[c], encoded by KLMA_80068.
- UMP [cytoplasm] + UTP [mitochondrion] => UTP [cytoplasm] + UMP [mitochondrion]. antiport: UMP vs UTP [m]<=>[c], encoded by KLMA_80068.
- UTP [cytoplasm] => UTP [nucleus]. UTP transporting into nucleus, no gene assigned.
- UTP [nucleus] => UTP [cytoplasm]. UTP transporting from nucleus, no gene assigned.
- UMP [cytoplasm] => UMP [mitochondrion]. UMP transporting into mitochondrion, no gene assigned.
- (R)-lactate [mitochondrion] => (R)-lactate [cytoplasm]. diffusion: (R)-lactate [e]<=>[c], encoded by KLMA_20691.
- (R)-lactate [cytoplasm] => (R)-lactate [mitochondrion]. diffusion: (R)-lactate [e]<=>[c], encoded by KLMA_20691.
- (R)-lactate [mitochondrion] => (R)-lactate [cytoplasm]. diffusion: (R)-lactate [e]<=>[c], encoded by KLMA_60040.
- (R)-lactate [cytoplasm] => (R)-lactate [mitochondrion]. diffusion: (R)-lactate [e]<=>[c], encoded by KLMA_60040.
- (R)-lactate [mitochondrion] => (R)-lactate [cytoplasm]. diffusion: (R)-lactate [e]<=>[c], encoded by KLMA_20423.
- (R)-lactate [cytoplasm] => (R)-lactate [mitochondrion]. diffusion: (R)-lactate [e]<=>[c], encoded by KLMA_20423.
- (R)-lactate [mitochondrion] => (R)-lactate [cytoplasm]. diffusion: (R)-lactate [e]<=>[c], encoded by KLMA_20459.
- (R)-lactate [cytoplasm] => (R)-lactate [mitochondrion]. diffusion: (R)-lactate [e]<=>[c], encoded by KLMA_20459.
- (R)-lactate [mitochondrion] => (R)-lactate [cytoplasm]. diffusion: (R)-lactate [e]<=>[c], encoded by KLMA_80367.
- (R)-lactate [cytoplasm] => (R)-lactate [mitochondrion]. diffusion: (R)-lactate [e]<=>[c], encoded by KLMA_80367.
- (R)-lactate [mitochondrion] => (R)-lactate [cytoplasm]. diffusion: (R)-lactate [e]<=>[c], encoded by KLMA_50592.
- (R)-lactate [cytoplasm] => (R)-lactate [mitochondrion]. diffusion: (R)-lactate [e]<=>[c], encoded by KLMA_50592.
- (R)-lactate [mitochondrion] => (R)-lactate [cytoplasm]. diffusion: (R)-lactate [e]<=>[c], encoded by KLMA_10712.
- (R)-lactate [cytoplasm] => (R)-lactate [mitochondrion]. diffusion: (R)-lactate [e]<=>[c], encoded by KLMA_10712.
- (R)-lactate [mitochondrion] => (R)-lactate [cytoplasm]. diffusion: (R)-lactate [e]<=>[c], encoded by KLMA_50274.
- (R)-lactate [cytoplasm] => (R)-lactate [mitochondrion]. diffusion: (R)-lactate [e]<=>[c], encoded by KLMA_50274.
- (R)-lactate [cytoplasm] => (R)-lactate [extracellular]. diffusion: (R)-lactate [e]<=>[c], encoded by KLMA_20691.
- (R)-lactate [extracellular] => (R)-lactate [cytoplasm]. diffusion: (R)-lactate [e]<=>[c], encoded by KLMA_20691.
- (R)-lactate [cytoplasm] => (R)-lactate [extracellular]. diffusion: (R)-lactate [e]<=>[c], encoded by KLMA_60040.
- (R)-lactate [extracellular] => (R)-lactate [cytoplasm]. diffusion: (R)-lactate [e]<=>[c], encoded by KLMA_60040.
- (R)-lactate [cytoplasm] => (R)-lactate [extracellular]. diffusion: (R)-lactate [e]<=>[c], encoded by KLMA_20423.
- (R)-lactate [extracellular] => (R)-lactate [cytoplasm]. diffusion: (R)-lactate [e]<=>[c], encoded by KLMA_20423.
- (R)-lactate [cytoplasm] => (R)-lactate [extracellular]. diffusion: (R)-lactate [e]<=>[c], encoded by KLMA_20459.
- (R)-lactate [extracellular] => (R)-lactate [cytoplasm]. diffusion: (R)-lactate [e]<=>[c], encoded by KLMA_20459.
- (R)-lactate [cytoplasm] => (R)-lactate [extracellular]. diffusion: (R)-lactate [e]<=>[c], encoded by KLMA_80367.
- (R)-lactate [extracellular] => (R)-lactate [cytoplasm]. diffusion: (R)-lactate [e]<=>[c], encoded by KLMA_80367.
- (R)-lactate [cytoplasm] => (R)-lactate [extracellular]. diffusion: (R)-lactate [e]<=>[c], encoded by KLMA_50592.
- (R)-lactate [extracellular] => (R)-lactate [cytoplasm]. diffusion: (R)-lactate [e]<=>[c], encoded by KLMA_50592.
- (R)-lactate [cytoplasm] => (R)-lactate [extracellular]. diffusion: (R)-lactate [e]<=>[c], encoded by KLMA_10712.
- (R)-lactate [extracellular] => (R)-lactate [cytoplasm]. diffusion: (R)-lactate [e]<=>[c], encoded by KLMA_10712.
- (R)-lactate [cytoplasm] => (R)-lactate [extracellular]. diffusion: (R)-lactate [e]<=>[c], encoded by KLMA_50274.
- (R)-lactate [extracellular] => (R)-lactate [cytoplasm]. diffusion: (R)-lactate [e]<=>[c], encoded by KLMA_50274.
- (S)-lactate [mitochondrion] => (S)-lactate [cytoplasm]. diffusion: (S)-lactate [e]<=>[c], encoded by KLMA_20691.
- (S)-lactate [cytoplasm] => (S)-lactate [mitochondrion]. diffusion: (S)-lactate [e]<=>[c], encoded by KLMA_20691.
- (S)-lactate [mitochondrion] => (S)-lactate [cytoplasm]. diffusion: (S)-lactate [e]<=>[c], encoded by KLMA_60040.
- (S)-lactate [cytoplasm] => (S)-lactate [mitochondrion]. diffusion: (S)-lactate [e]<=>[c], encoded by KLMA_60040.
- (S)-lactate [mitochondrion] => (S)-lactate [cytoplasm]. diffusion: (S)-lactate [e]<=>[c], encoded by KLMA_20423.
- (S)-lactate [cytoplasm] => (S)-lactate [mitochondrion]. diffusion: (S)-lactate [e]<=>[c], encoded by KLMA_20423.
- (S)-lactate [mitochondrion] => (S)-lactate [cytoplasm]. diffusion: (S)-lactate [e]<=>[c], encoded by KLMA_20459.
- (S)-lactate [cytoplasm] => (S)-lactate [mitochondrion]. diffusion: (S)-lactate [e]<=>[c], encoded by KLMA_20459.
- (S)-lactate [mitochondrion] => (S)-lactate [cytoplasm]. diffusion: (S)-lactate [e]<=>[c], encoded by KLMA_80367.
- (S)-lactate [cytoplasm] => (S)-lactate [mitochondrion]. diffusion: (S)-lactate [e]<=>[c], encoded by KLMA_80367.
- (S)-lactate [mitochondrion] => (S)-lactate [cytoplasm]. diffusion: (S)-lactate [e]<=>[c], encoded by KLMA_50592.
- (S)-lactate [cytoplasm] => (S)-lactate [mitochondrion]. diffusion: (S)-lactate [e]<=>[c], encoded by KLMA_50592.
- (S)-lactate [mitochondrion] => (S)-lactate [cytoplasm]. diffusion: (S)-lactate [e]<=>[c], encoded by KLMA_10712.
- (S)-lactate [cytoplasm] => (S)-lactate [mitochondrion]. diffusion: (S)-lactate [e]<=>[c], encoded by KLMA_10712.
- (S)-lactate [mitochondrion] => (S)-lactate [cytoplasm]. diffusion: (S)-lactate [e]<=>[c], encoded by KLMA_50274.
- (S)-lactate [cytoplasm] => (S)-lactate [mitochondrion]. diffusion: (S)-lactate [e]<=>[c], encoded by KLMA_50274.
- (S)-lactate [cytoplasm] => (S)-lactate [extracellular]. diffusion: (S)-lactate [e]<=>[c], encoded by KLMA_20691.
- (S)-lactate [extracellular] => (S)-lactate [cytoplasm]. diffusion: (S)-lactate [e]<=>[c], encoded by KLMA_20691.
- (S)-lactate [cytoplasm] => (S)-lactate [extracellular]. diffusion: (S)-lactate [e]<=>[c], encoded by KLMA_60040.
- (S)-lactate [extracellular] => (S)-lactate [cytoplasm]. diffusion: (S)-lactate [e]<=>[c], encoded by KLMA_60040.
- (S)-lactate [cytoplasm] => (S)-lactate [extracellular]. diffusion: (S)-lactate [e]<=>[c], encoded by KLMA_20423.
- (S)-lactate [extracellular] => (S)-lactate [cytoplasm]. diffusion: (S)-lactate [e]<=>[c], encoded by KLMA_20423.
- (S)-lactate [cytoplasm] => (S)-lactate [extracellular]. diffusion: (S)-lactate [e]<=>[c], encoded by KLMA_20459.
- (S)-lactate [extracellular] => (S)-lactate [cytoplasm]. diffusion: (S)-lactate [e]<=>[c], encoded by KLMA_20459.
- (S)-lactate [cytoplasm] => (S)-lactate [extracellular]. diffusion: (S)-lactate [e]<=>[c], encoded by KLMA_80367.
- (S)-lactate [extracellular] => (S)-lactate [cytoplasm]. diffusion: (S)-lactate [e]<=>[c], encoded by KLMA_80367.
- (S)-lactate [cytoplasm] => (S)-lactate [extracellular]. diffusion: (S)-lactate [e]<=>[c], encoded by KLMA_50592.
- (S)-lactate [extracellular] => (S)-lactate [cytoplasm]. diffusion: (S)-lactate [e]<=>[c], encoded by KLMA_50592.
- (S)-lactate [cytoplasm] => (S)-lactate [extracellular]. diffusion: (S)-lactate [e]<=>[c], encoded by KLMA_10712.
- (S)-lactate [extracellular] => (S)-lactate [cytoplasm]. diffusion: (S)-lactate [e]<=>[c], encoded by KLMA_10712.
- (S)-lactate [cytoplasm] => (S)-lactate [extracellular]. diffusion: (S)-lactate [e]<=>[c], encoded by KLMA_50274.
- (S)-lactate [extracellular] => (S)-lactate [cytoplasm]. diffusion: (S)-lactate [e]<=>[c], encoded by KLMA_50274.
- 2-dehydropantoate [mitochondrion] => 2-dehydropantoate [cytoplasm]. diffusion: 2-dehydropantoate [m]<=>[c], encoded by KLMA_60040.
- 2-dehydropantoate [cytoplasm] => 2-dehydropantoate [mitochondrion]. diffusion: 2-dehydropantoate [m]<=>[c], encoded by KLMA_60040.
- 2-dehydropantoate [mitochondrion] => 2-dehydropantoate [cytoplasm]. diffusion: 2-dehydropantoate [m]=>[c], encoded by KLMA_30208.
- 2-methylcitrate [mitochondrion] => 2-methylcitrate [cytoplasm]. diffusion: 2-methylcitrate [m]<=>[c], encoded by KLMA_60040.
- 2-methylcitrate [cytoplasm] => 2-methylcitrate [mitochondrion]. diffusion: 2-methylcitrate [m]<=>[c], encoded by KLMA_60040.
- 2'-deoxyadenosine [extracellular] => 2'-deoxyadenosine [cytoplasm]. diffusion: 2'-deoxyadenosine [e]<=>[c], encoded by KLMA_30234.
- 2'-deoxyadenosine [cytoplasm] => 2'-deoxyadenosine [extracellular]. diffusion: 2'-deoxyadenosine [e]<=>[c], encoded by KLMA_30234.
- 2'-deoxyguanosine [extracellular] => 2'-deoxyguanosine [cytoplasm]. diffusion: 2'-deoxyguanosine [e]<=>[c], encoded by KLMA_30234.
- 2'-deoxyguanosine [cytoplasm] => 2'-deoxyguanosine [extracellular]. diffusion: 2'-deoxyguanosine [e]<=>[c], encoded by KLMA_30234.
- 2'-deoxyinosine [extracellular] => 2'-deoxyinosine [cytoplasm]. diffusion: 2'-deoxyinosine [e]<=>[c], encoded by KLMA_30234.
- 2'-deoxyinosine [cytoplasm] => 2'-deoxyinosine [extracellular]. diffusion: 2'-deoxyinosine [e]<=>[c], encoded by KLMA_30234.
- 2'-deoxyuridine [extracellular] => 2'-deoxyuridine [cytoplasm]. diffusion: 2'-deoxyuridine [e]<=>[c], encoded by KLMA_30234.
- 2'-deoxyuridine [cytoplasm] => 2'-deoxyuridine [extracellular]. diffusion: 2'-deoxyuridine [e]<=>[c], encoded by KLMA_30234.
- 3-methoxy-4-hydroxymandelate [mitochondrion] => 3-methoxy-4-hydroxymandelate [cytoplasm]. diffusion: 3-methoxy-4-hydroxymandelate [m]=>[c], encoded by KLMA_30208.
- 3-methoxy-4-hydroxymandelate [cytoplasm] => 3-methoxy-4-hydroxymandelate [mitochondrion]. diffusion: 3-methoxy-4-hydroxymandelate[ [c]<=>[m], encoded by KLMA_60040.
- 3-methoxy-4-hydroxymandelate [mitochondrion] => 3-methoxy-4-hydroxymandelate [cytoplasm]. diffusion: 3-methoxy-4-hydroxymandelate[ [c]<=>[m], encoded by KLMA_60040.
- 3-methyl-2-oxobutanoate [cytoplasm] <=> 3-methyl-2-oxobutanoate[endoplasmic reticulum]. diffusion: 3-methyl-2-oxobutanoate [c]<=>[r], no gene assigned.
- 3-methyl-2-oxobutanoate [mitochondrion] => 3-methyl-2-oxobutanoate [cytoplasm]. diffusion: 3-methyl-2-oxobutanoate [m]<=>[c], encoded by KLMA_60040.
- 3-methyl-2-oxobutanoate [cytoplasm] => 3-methyl-2-oxobutanoate [mitochondrion]. diffusion: 3-methyl-2-oxobutanoate [m]<=>[c], encoded by KLMA_60040.
- 3-methyl-2-oxobutanoate [mitochondrion] => 3-methyl-2-oxobutanoate [cytoplasm]. diffusion: 3-methyl-2-oxobutanoate [m]=>[c], encoded by KLMA_30208.
- 3,4-dihydroxyphenylacetate [cytoplasm] => 3,4-dihydroxyphenylacetate [mitochondrion]. diffusion: 3,4-dihydroxyphenylacetate [c]<=>[m], encoded by KLMA_60040.
- 3,4-dihydroxyphenylacetate [mitochondrion] => 3,4-dihydroxyphenylacetate [cytoplasm]. diffusion: 3,4-dihydroxyphenylacetate [c]<=>[m], encoded by KLMA_60040.
- 3,4-dihydroxyphenylacetate [mitochondrion] => 3,4-dihydroxyphenylacetate [cytoplasm]. diffusion: 3,4-dihydroxyphenylacetate [m]=>[c], encoded by KLMA_30208.
- 4-methyl-2-oxopentanoate [mitochondrion] => 4-methyl-2-oxopentanoate [cytoplasm]. diffusion: 4-methyl-2-oxopentanoate [m]<=>[c], encoded by KLMA_60040.
- 4-methyl-2-oxopentanoate [cytoplasm] => 4-methyl-2-oxopentanoate [mitochondrion]. diffusion: 4-methyl-2-oxopentanoate [m]<=>[c], encoded by KLMA_60040.
- 4-methyl-2-oxopentanoate [mitochondrion] => 4-methyl-2-oxopentanoate [cytoplasm]. diffusion: 4-methyl-2-oxopentanoate [m]=>[c], encoded by KLMA_30208.
- adenosine 3',5'-bismonophosphate [extracellular] => adenosine 3',5'-bismonophosphate [cytoplasm]. diffusion: adenosine 3',5'-bismonophosphate [e]<=>[c], encoded by KLMA_30234.
- adenosine 3',5'-bismonophosphate [cytoplasm] => adenosine 3',5'-bismonophosphate [extracellular]. diffusion: adenosine 3',5'-bismonophosphate [e]<=>[c], encoded by KLMA_30234.
- ascorbate [cytoplasm] => ascorbate [extracellular]. diffusion: ascorbate [e]<=>[c], encoded by KLMA_20691.
- ascorbate [extracellular] => ascorbate [cytoplasm]. diffusion: ascorbate [e]<=>[c], encoded by KLMA_20691.
- ascorbate [cytoplasm] => ascorbate [extracellular]. diffusion: ascorbate [e]<=>[c], encoded by KLMA_60040.
- ascorbate [extracellular] => ascorbate [cytoplasm]. diffusion: ascorbate [e]<=>[c], encoded by KLMA_60040.
- ascorbate [cytoplasm] => ascorbate [extracellular]. diffusion: ascorbate [e]<=>[c], encoded by KLMA_20459.
- ascorbate [extracellular] => ascorbate [cytoplasm]. diffusion: ascorbate [e]<=>[c], encoded by KLMA_20459.
- ascorbate [cytoplasm] => ascorbate [extracellular]. diffusion: ascorbate [e]<=>[c], encoded by KLMA_80367.
- ascorbate [extracellular] => ascorbate [cytoplasm]. diffusion: ascorbate [e]<=>[c], encoded by KLMA_80367.
- ascorbate [cytoplasm] => ascorbate [extracellular]. diffusion: ascorbate [e]<=>[c], encoded by KLMA_50592.
- ascorbate [extracellular] => ascorbate [cytoplasm]. diffusion: ascorbate [e]<=>[c], encoded by KLMA_50592.
- ascorbate [cytoplasm] => ascorbate [extracellular]. diffusion: ascorbate [e]<=>[c], encoded by KLMA_10712.
- ascorbate [extracellular] => ascorbate [cytoplasm]. diffusion: ascorbate [e]<=>[c], encoded by KLMA_10712.
- ascorbate [cytoplasm] => ascorbate [extracellular]. diffusion: ascorbate [e]<=>[c], encoded by KLMA_50274.
- ascorbate [extracellular] => ascorbate [cytoplasm]. diffusion: ascorbate [e]<=>[c], encoded by KLMA_50274.
- beta-D-glucose 6-phosphate [cytoplasm] => beta-D-glucose 6-phosphate [extracellular]. diffusion: beta-D-glucose 6-phosphate [e]<=>[c], encoded by KLMA_20691.
- beta-D-glucose 6-phosphate [extracellular] => beta-D-glucose 6-phosphate [cytoplasm]. diffusion: beta-D-glucose 6-phosphate [e]<=>[c], encoded by KLMA_20691.
- beta-D-glucose 6-phosphate [cytoplasm] => beta-D-glucose 6-phosphate [extracellular]. diffusion: beta-D-glucose 6-phosphate [e]<=>[c], encoded by KLMA_60040.
- beta-D-glucose 6-phosphate [extracellular] => beta-D-glucose 6-phosphate [cytoplasm]. diffusion: beta-D-glucose 6-phosphate [e]<=>[c], encoded by KLMA_60040.
- beta-D-glucose 6-phosphate [cytoplasm] => beta-D-glucose 6-phosphate [extracellular]. diffusion: beta-D-glucose 6-phosphate [e]<=>[c], encoded by KLMA_20459.
- beta-D-glucose 6-phosphate [extracellular] => beta-D-glucose 6-phosphate [cytoplasm]. diffusion: beta-D-glucose 6-phosphate [e]<=>[c], encoded by KLMA_20459.
- beta-D-glucose 6-phosphate [cytoplasm] => beta-D-glucose 6-phosphate [extracellular]. diffusion: beta-D-glucose 6-phosphate [e]<=>[c], encoded by KLMA_80367.
- beta-D-glucose 6-phosphate [extracellular] => beta-D-glucose 6-phosphate [cytoplasm]. diffusion: beta-D-glucose 6-phosphate [e]<=>[c], encoded by KLMA_80367.
- beta-D-glucose 6-phosphate [cytoplasm] => beta-D-glucose 6-phosphate [extracellular]. diffusion: beta-D-glucose 6-phosphate [e]<=>[c], encoded by KLMA_50592.
- beta-D-glucose 6-phosphate [extracellular] => beta-D-glucose 6-phosphate [cytoplasm]. diffusion: beta-D-glucose 6-phosphate [e]<=>[c], encoded by KLMA_50592.
- beta-D-glucose 6-phosphate [cytoplasm] => beta-D-glucose 6-phosphate [extracellular]. diffusion: beta-D-glucose 6-phosphate [e]<=>[c], encoded by KLMA_10712.
- beta-D-glucose 6-phosphate [extracellular] => beta-D-glucose 6-phosphate [cytoplasm]. diffusion: beta-D-glucose 6-phosphate [e]<=>[c], encoded by KLMA_10712.
- beta-D-glucose 6-phosphate [cytoplasm] => beta-D-glucose 6-phosphate [extracellular]. diffusion: beta-D-glucose 6-phosphate [e]<=>[c], encoded by KLMA_50274.
- beta-D-glucose 6-phosphate [extracellular] => beta-D-glucose 6-phosphate [cytoplasm]. diffusion: beta-D-glucose 6-phosphate [e]<=>[c], encoded by KLMA_50274.
- cytidine [extracellular] => cytidine [cytoplasm]. diffusion: cytidine [e]<=>[c], encoded by KLMA_30234.
- cytidine [cytoplasm] => cytidine [extracellular]. diffusion: cytidine [e]<=>[c], encoded by KLMA_30234.
- D-4-hydroxy-2-oxoglutarate [mitochondrion] => D-4-hydroxy-2-oxoglutarate [cytoplasm]. diffusion: D-4-hydroxy-2-oxoglutarate [m]<=>[c], encoded by KLMA_60040.
- D-4-hydroxy-2-oxoglutarate [cytoplasm] => D-4-hydroxy-2-oxoglutarate [mitochondrion]. diffusion: D-4-hydroxy-2-oxoglutarate [m]<=>[c], encoded by KLMA_60040.
- D-4-hydroxy-2-oxoglutarate [mitochondrion] => D-4-hydroxy-2-oxoglutarate [cytoplasm]. diffusion: D-4-hydroxy-2-oxoglutarate [m]=>[c], encoded by KLMA_30208.
- deoxycytidine [extracellular] => deoxycytidine [cytoplasm]. diffusion: deoxycytidine [e]<=>[c], encoded by KLMA_30234.
- deoxycytidine [cytoplasm] => deoxycytidine [extracellular]. diffusion: deoxycytidine [e]<=>[c], encoded by KLMA_30234.
- erythro-4-hydroxy-L-glutamic acid [mitochondrion] => erythro-4-hydroxy-L-glutamic acid [cytoplasm]. diffusion: erythro-4-hydroxy-L-glutamic acid [m]<=>[c], encoded by KLMA_60040.
- erythro-4-hydroxy-L-glutamic acid [cytoplasm] => erythro-4-hydroxy-L-glutamic acid [mitochondrion]. diffusion: erythro-4-hydroxy-L-glutamic acid [m]<=>[c], encoded by KLMA_60040.
- erythro-4-hydroxy-L-glutamic acid [mitochondrion] => erythro-4-hydroxy-L-glutamic acid [cytoplasm]. diffusion: erythro-4-hydroxy-L-glutamic acid [m]=>[c], encoded by KLMA_30208.
- guanosine [extracellular] => guanosine [cytoplasm]. diffusion: guanosine [e]<=>[c], encoded by KLMA_30234.
- guanosine [cytoplasm] => guanosine [extracellular]. diffusion: guanosine [e]<=>[c], encoded by KLMA_30234.
- homoisocitrate [mitochondrion] => homoisocitrate [cytoplasm]. diffusion: homoisocitrate [m]<=>[c], encoded by KLMA_60040.
- homoisocitrate [cytoplasm] => homoisocitrate [mitochondrion]. diffusion: homoisocitrate [m]<=>[c], encoded by KLMA_60040.
- homoisocitrate [mitochondrion] => homoisocitrate [cytoplasm]. diffusion: homoisocitrate [m]=>[c], encoded by KLMA_30208.
- inosine [extracellular] => inosine [cytoplasm]. diffusion: inosine [e]<=>[c], encoded by KLMA_30234.
- inosine [cytoplasm] => inosine [extracellular]. diffusion: inosine [e]<=>[c], encoded by KLMA_30234.
- L-aspartate 4-semialdehyde [mitochondrion] => L-aspartate 4-semialdehyde [cytoplasm]. diffusion: L-aspartate 4-semialdehyde [m]<=>[c], encoded by KLMA_60040.
- L-aspartate 4-semialdehyde [cytoplasm] => L-aspartate 4-semialdehyde [mitochondrion]. diffusion: L-aspartate 4-semialdehyde [m]<=>[c], encoded by KLMA_60040.
- L-aspartate 4-semialdehyde [mitochondrion] => L-aspartate 4-semialdehyde [cytoplasm]. diffusion: L-aspartate 4-semialdehyde [m]=>[c], encoded by KLMA_30208.
- sn-glycero-3-phosphocholine [extracellular] => sn-glycero-3-phosphocholine [cytoplasm]. diffusion: sn-glycero-3-phosphocholine[e]<=>[c], encoded by KLMA_30601.
- sn-glycero-3-phosphocholine [cytoplasm] => sn-glycero-3-phosphocholine [extracellular]. diffusion: sn-glycero-3-phosphocholine[e]<=>[c], encoded by KLMA_30601.
- sn-glycero-3-phosphocholine [extracellular] => sn-glycero-3-phosphocholine [cytoplasm]. diffusion: sn-glycero-3-phosphocholine[e]<=>[c], encoded by KLMA_30672.
- sn-glycero-3-phosphocholine [cytoplasm] => sn-glycero-3-phosphocholine [extracellular]. diffusion: sn-glycero-3-phosphocholine[e]<=>[c], encoded by KLMA_30672.
- stearate [cytoplasm] => stearate [extracellular]. diffusion: stearate [e]<=>[c], encoded by KLMA_20691.
- stearate [extracellular] => stearate [cytoplasm]. diffusion: stearate [e]<=>[c], encoded by KLMA_20691.
- stearate [cytoplasm] => stearate [extracellular]. diffusion: stearate [e]<=>[c], encoded by KLMA_20459.
- stearate [extracellular] => stearate [cytoplasm]. diffusion: stearate [e]<=>[c], encoded by KLMA_20459.
- stearate [cytoplasm] => stearate [extracellular]. diffusion: stearate [e]<=>[c], encoded by KLMA_80367.
- stearate [extracellular] => stearate [cytoplasm]. diffusion: stearate [e]<=>[c], encoded by KLMA_80367.
- stearate [cytoplasm] => stearate [extracellular]. diffusion: stearate [e]<=>[c], encoded by KLMA_50592.
- stearate [extracellular] => stearate [cytoplasm]. diffusion: stearate [e]<=>[c], encoded by KLMA_50592.
- stearate [cytoplasm] => stearate [extracellular]. diffusion: stearate [e]<=>[c], encoded by KLMA_10712.
- stearate [extracellular] => stearate [cytoplasm]. diffusion: stearate [e]<=>[c], encoded by KLMA_10712.
- stearate [cytoplasm] => stearate [extracellular]. diffusion: stearate [e]<=>[c], encoded by KLMA_50274.
- stearate [extracellular] => stearate [cytoplasm]. diffusion: stearate [e]<=>[c], encoded by KLMA_50274.
- stearate [cytoplasm] => stearate [mitochondrion]. diffusion: stearate [m]<=>[c], encoded by KLMA_50482.
- stearate [mitochondrion] => stearate [cytoplasm]. diffusion: stearate [m]<=>[c], encoded by KLMA_50482.
- S-adenosyl-L-homocysteine [cytoplasm] => S-adenosyl-L-homocysteine [nucleus]. SAM transporting into nucleus, no gene assigned.
- S-adenosyl-L-homocysteine [nucleus] => S-adenosyl-L-homocysteine [cytoplasm]. SAM transporting from nucleus, no gene assigned.
- NADP(+) [cytoplasm] => NADP(+) [nucleus]. SAM transporting into nucleus, no gene assigned.
- NADP(+) [nucleus] => NADP(+) [cytoplasm]. SAM transporting from nucleus, no gene assigned.
- KLMA_10655_folding [cell envelope] => r 1303 2 complex [cytoplasm]. r_1303_2_complex_formation, no gene assigned.
- KLMA_40244_folding [cell envelope] => r 1303 3 complex [cytoplasm]. r_1303_3_complex_formation, no gene assigned.
- KLMA_40245_folding [cell envelope] => r 1303 4 complex [cytoplasm]. r_1303_4_complex_formation, no gene assigned.
- KLMA_10653_folding [cell envelope] => r 1303 5 complex [cytoplasm]. r_1303_5_complex_formation, no gene assigned.
- KLMA_10655_folding [cell envelope] => r 1304 1 complex [cytoplasm]. r_1304_1_complex_formation, no gene assigned.
- KLMA_40244_folding [cell envelope] => r 1304 2 complex [cytoplasm]. r_1304_2_complex_formation, no gene assigned.
- KLMA_40245_folding [cell envelope] => r 1304 3 complex [cytoplasm]. r_1304_3_complex_formation, no gene assigned.
- KLMA_10653_folding [cell envelope] => r 1304 4 complex [cytoplasm]. r_1304_4_complex_formation, no gene assigned.
- KLMA_10655_folding [cell envelope] => r 1305 2 complex [cytoplasm]. r_1305_2_complex_formation, no gene assigned.
- KLMA_40244_folding [cell envelope] => r 1305 3 complex [cytoplasm]. r_1305_3_complex_formation, no gene assigned.
- KLMA_40245_folding [cell envelope] => r 1305 4 complex [cytoplasm]. r_1305_4_complex_formation, no gene assigned.
- KLMA_10653_folding [cell envelope] => r 1305 5 complex [cytoplasm]. r_1305_5_complex_formation, no gene assigned.
- KLMA_10655_folding [cell envelope] => r 1306 1 complex [cytoplasm]. r_1306_1_complex_formation, no gene assigned.
- KLMA_40244_folding [cell envelope] => r 1306 2 complex [cytoplasm]. r_1306_2_complex_formation, no gene assigned.
- KLMA_40245_folding [cell envelope] => r 1306 3 complex [cytoplasm]. r_1306_3_complex_formation, no gene assigned.
- KLMA_10653_folding [cell envelope] => r 1306 4 complex [cytoplasm]. r_1306_4_complex_formation, no gene assigned.
- KLMA_10655_folding [cell envelope] => r 1309 1 complex [cytoplasm]. r_1309_1_complex_formation, no gene assigned.
- KLMA_40244_folding [cell envelope] => r 1309 2 complex [cytoplasm]. r_1309_2_complex_formation, no gene assigned.
- KLMA_40245_folding [cell envelope] => r 1309 3 complex [cytoplasm]. r_1309_3_complex_formation, no gene assigned.
- KLMA_10653_folding [cell envelope] => r 1309 4 complex [cytoplasm]. r_1309_4_complex_formation, no gene assigned.
- KLMA_30093_folding [cell envelope] => r 1430 5 fwd complex [cytoplasm]. r_1430_5_fwd_complex_formation, no gene assigned.
- KLMA_30093_folding [cell envelope] => r 1430 5 rvs complex [cytoplasm]. r_1430_5_rvs_complex_formation, no gene assigned.
- KLMA_20795_folding [cell envelope] => r 1430 6 fwd complex [cytoplasm]. r_1430_6_fwd_complex_formation, no gene assigned.
- KLMA_20795_folding [cell envelope] => r 1430 6 rvs complex [cytoplasm]. r_1430_6_rvs_complex_formation, no gene assigned.
- KLMA_30093_folding [cell envelope] => r 1431 5 fwd complex [cytoplasm]. r_1431_5_fwd_complex_formation, no gene assigned.
- KLMA_30093_folding [cell envelope] => r 1431 5 rvs complex [cytoplasm]. r_1431_5_rvs_complex_formation, no gene assigned.
- KLMA_20795_folding [cell envelope] => r 1431 6 fwd complex [cytoplasm]. r_1431_6_fwd_complex_formation, no gene assigned.
- KLMA_20795_folding [cell envelope] => r 1431 6 rvs complex [cytoplasm]. r_1431_6_rvs_complex_formation, no gene assigned.
- KLMA_20795_folding [cell envelope] => r 1432 5 fwd complex [cytoplasm]. r_1432_5_fwd_complex_formation, no gene assigned.
- KLMA_20795_folding [cell envelope] => r 1432 5 rvs complex [cytoplasm]. r_1432_5_rvs_complex_formation, no gene assigned.
- KLMA_30093_folding [cell envelope] => r 1433 4 fwd complex [cytoplasm]. r_1433_4_fwd_complex_formation, no gene assigned.
- KLMA_30093_folding [cell envelope] => r 1433 4 rvs complex [cytoplasm]. r_1433_4_rvs_complex_formation, no gene assigned.
- KLMA_20795_folding [cell envelope] => r 1433 5 fwd complex [cytoplasm]. r_1433_5_fwd_complex_formation, no gene assigned.
- KLMA_20795_folding [cell envelope] => r 1433 5 rvs complex [cytoplasm]. r_1433_5_rvs_complex_formation, no gene assigned.
- KLMA_30093_folding [cell envelope] => r 1437 4 fwd complex [cytoplasm]. r_1437_4_fwd_complex_formation, no gene assigned.
- KLMA_30093_folding [cell envelope] => r 1437 4 rvs complex [cytoplasm]. r_1437_4_rvs_complex_formation, no gene assigned.
- KLMA_20795_folding [cell envelope] => r 1437 5 fwd complex [cytoplasm]. r_1437_5_fwd_complex_formation, no gene assigned.
- KLMA_20795_folding [cell envelope] => r 1437 5 rvs complex [cytoplasm]. r_1437_5_rvs_complex_formation, no gene assigned.
- KLMA_30093_folding [cell envelope] => r 1438 2 fwd complex [cytoplasm]. r_1438_2_fwd_complex_formation, no gene assigned.
- KLMA_30093_folding [cell envelope] => r 1438 2 rvs complex [cytoplasm]. r_1438_2_rvs_complex_formation, no gene assigned.
- KLMA_30093_folding [cell envelope] => r 1439 2 fwd complex [cytoplasm]. r_1439_2_fwd_complex_formation, no gene assigned.
- KLMA_30093_folding [cell envelope] => r 1439 2 rvs complex [cytoplasm]. r_1439_2_rvs_complex_formation, no gene assigned.
- KLMA_30093_folding [cell envelope] => r 1440 2 fwd complex [cytoplasm]. r_1440_2_fwd_complex_formation, no gene assigned.
- KLMA_30093_folding [cell envelope] => r 1440 2 rvs complex [cytoplasm]. r_1440_2_rvs_complex_formation, no gene assigned.
- KLMA_30093_folding [cell envelope] => r 1442 5 fwd complex [cytoplasm]. r_1442_5_fwd_complex_formation, no gene assigned.
- KLMA_30093_folding [cell envelope] => r 1442 5 rvs complex [cytoplasm]. r_1442_5_rvs_complex_formation, no gene assigned.
- KLMA_20795_folding [cell envelope] => r 1442 6 fwd complex [cytoplasm]. r_1442_6_fwd_complex_formation, no gene assigned.
- KLMA_20795_folding [cell envelope] => r 1442 6 rvs complex [cytoplasm]. r_1442_6_rvs_complex_formation, no gene assigned.
- KLMA_60531_folding [cell envelope] => r 1444 2 fwd complex [cytoplasm]. r_1444_2_fwd_complex_formation, no gene assigned.
- KLMA_60531_folding [cell envelope] => r 1444 2 rvs complex [cytoplasm]. r_1444_2_rvs_complex_formation, no gene assigned.
- KLMA_30093_folding [cell envelope] => r 1444 4 fwd complex [cytoplasm]. r_1444_4_fwd_complex_formation, no gene assigned.
- KLMA_30093_folding [cell envelope] => r 1444 4 rvs complex [cytoplasm]. r_1444_4_rvs_complex_formation, no gene assigned.
- KLMA_20795_folding [cell envelope] => r 1444 5 fwd complex [cytoplasm]. r_1444_5_fwd_complex_formation, no gene assigned.
- KLMA_20795_folding [cell envelope] => r 1444 5 rvs complex [cytoplasm]. r_1444_5_rvs_complex_formation, no gene assigned.
- KLMA_60531_folding [cell envelope] => r 1445 2 fwd complex [cytoplasm]. r_1445_2_fwd_complex_formation, no gene assigned.
- KLMA_60531_folding [cell envelope] => r 1445 2 rvs complex [cytoplasm]. r_1445_2_rvs_complex_formation, no gene assigned.
- KLMA_30093_folding [cell envelope] => r 1445 4 fwd complex [cytoplasm]. r_1445_4_fwd_complex_formation, no gene assigned.
- KLMA_30093_folding [cell envelope] => r 1445 4 rvs complex [cytoplasm]. r_1445_4_rvs_complex_formation, no gene assigned.
- KLMA_20795_folding [cell envelope] => r 1445 5 fwd complex [cytoplasm]. r_1445_5_fwd_complex_formation, no gene assigned.
- KLMA_20795_folding [cell envelope] => r 1445 5 rvs complex [cytoplasm]. r_1445_5_rvs_complex_formation, no gene assigned.
- KLMA_20795_folding [cell envelope] => r 1446 1 fwd complex [cytoplasm]. r_1446_1_fwd_complex_formation, no gene assigned.
- KLMA_20795_folding [cell envelope] => r 1446 1 rvs complex [cytoplasm]. r_1446_1_rvs_complex_formation, no gene assigned.
- KLMA_20580_folding [cell envelope] => r 1447 6 fwd complex [cytoplasm]. r_1447_6_fwd_complex_formation, no gene assigned.
- KLMA_20580_folding [cell envelope] => r 1447 6 rvs complex [cytoplasm]. r_1447_6_rvs_complex_formation, no gene assigned.
- KLMA_60531_folding [cell envelope] => r 1448 1 fwd complex [cytoplasm]. r_1448_1_fwd_complex_formation, no gene assigned.
- KLMA_60531_folding [cell envelope] => r 1448 1 rvs complex [cytoplasm]. r_1448_1_rvs_complex_formation, no gene assigned.
- KLMA_30093_folding [cell envelope] => r 1448 4 fwd complex [cytoplasm]. r_1448_4_fwd_complex_formation, no gene assigned.
- KLMA_30093_folding [cell envelope] => r 1448 4 rvs complex [cytoplasm]. r_1448_4_rvs_complex_formation, no gene assigned.
- KLMA_20795_folding [cell envelope] => r 1448 5 fwd complex [cytoplasm]. r_1448_5_fwd_complex_formation, no gene assigned.
- KLMA_20795_folding [cell envelope] => r 1448 5 rvs complex [cytoplasm]. r_1448_5_rvs_complex_formation, no gene assigned.
- KLMA_60531_folding [cell envelope] => r 1449 1 fwd complex [cytoplasm]. r_1449_1_fwd_complex_formation, no gene assigned.
- KLMA_60531_folding [cell envelope] => r 1449 1 rvs complex [cytoplasm]. r_1449_1_rvs_complex_formation, no gene assigned.
- KLMA_30093_folding [cell envelope] => r 1449 5 fwd complex [cytoplasm]. r_1449_5_fwd_complex_formation, no gene assigned.
- KLMA_30093_folding [cell envelope] => r 1449 5 rvs complex [cytoplasm]. r_1449_5_rvs_complex_formation, no gene assigned.
- KLMA_20795_folding [cell envelope] => r 1449 6 fwd complex [cytoplasm]. r_1449_6_fwd_complex_formation, no gene assigned.
- KLMA_20795_folding [cell envelope] => r 1449 6 rvs complex [cytoplasm]. r_1449_6_rvs_complex_formation, no gene assigned.
- KLMA_50433_folding [cell envelope] => r 1449 8 fwd complex [cytoplasm]. r_1449_8_fwd_complex_formation, no gene assigned.
- KLMA_50433_folding [cell envelope] => r 1449 8 rvs complex [cytoplasm]. r_1449_8_rvs_complex_formation, no gene assigned.
- KLMA_30093_folding [cell envelope] => r 1450 1 fwd complex [cytoplasm]. r_1450_1_fwd_complex_formation, no gene assigned.
- KLMA_30093_folding [cell envelope] => r 1450 1 rvs complex [cytoplasm]. r_1450_1_rvs_complex_formation, no gene assigned.
- KLMA_20795_folding [cell envelope] => r 1450 2 fwd complex [cytoplasm]. r_1450_2_fwd_complex_formation, no gene assigned.
- KLMA_20795_folding [cell envelope] => r 1450 2 rvs complex [cytoplasm]. r_1450_2_rvs_complex_formation, no gene assigned.
- KLMA_30093_folding [cell envelope] => r 1452 15 fwd complex [cytoplasm]. r_1452_15_fwd_complex_formation, no gene assigned.
- KLMA_30093_folding [cell envelope] => r 1452 15 rvs complex [cytoplasm]. r_1452_15_rvs_complex_formation, no gene assigned.
- KLMA_20795_folding [cell envelope] => r 1452 16 fwd complex [cytoplasm]. r_1452_16_fwd_complex_formation, no gene assigned.
- KLMA_20795_folding [cell envelope] => r 1452 16 rvs complex [cytoplasm]. r_1452_16_rvs_complex_formation, no gene assigned.
- KLMA_50433_folding [cell envelope] => r 1452 20 fwd complex [cytoplasm]. r_1452_20_fwd_complex_formation, no gene assigned.
- KLMA_50433_folding [cell envelope] => r 1452 20 rvs complex [cytoplasm]. r_1452_20_rvs_complex_formation, no gene assigned.
- KLMA_60531_folding [cell envelope] => r 1452 4 fwd complex [cytoplasm]. r_1452_4_fwd_complex_formation, no gene assigned.
- KLMA_60531_folding [cell envelope] => r 1452 4 rvs complex [cytoplasm]. r_1452_4_rvs_complex_formation, no gene assigned.
- KLMA_30093_folding [cell envelope] => r 1455 11 fwd complex [cytoplasm]. r_1455_11_fwd_complex_formation, no gene assigned.
- KLMA_30093_folding [cell envelope] => r 1455 11 rvs complex [cytoplasm]. r_1455_11_rvs_complex_formation, no gene assigned.
- KLMA_20795_folding [cell envelope] => r 1455 12 fwd complex [cytoplasm]. r_1455_12_fwd_complex_formation, no gene assigned.
- KLMA_20795_folding [cell envelope] => r 1455 12 rvs complex [cytoplasm]. r_1455_12_rvs_complex_formation, no gene assigned.
- KLMA_50433_folding [cell envelope] => r 1455 16 fwd complex [cytoplasm]. r_1455_16_fwd_complex_formation, no gene assigned.
- KLMA_50433_folding [cell envelope] => r 1455 16 rvs complex [cytoplasm]. r_1455_16_rvs_complex_formation, no gene assigned.
- KLMA_30093_folding [cell envelope] => r 1457 11 fwd complex [cytoplasm]. r_1457_11_fwd_complex_formation, no gene assigned.
- KLMA_30093_folding [cell envelope] => r 1457 11 rvs complex [cytoplasm]. r_1457_11_rvs_complex_formation, no gene assigned.
- KLMA_20795_folding [cell envelope] => r 1457 12 fwd complex [cytoplasm]. r_1457_12_fwd_complex_formation, no gene assigned.
- KLMA_20795_folding [cell envelope] => r 1457 12 rvs complex [cytoplasm]. r_1457_12_rvs_complex_formation, no gene assigned.
- KLMA_20485_folding [cell envelope] => r 1457 13 fwd complex [cytoplasm]. r_1457_13_fwd_complex_formation, no gene assigned.
- KLMA_20485_folding [cell envelope] => r 1457 13 rvs complex [cytoplasm]. r_1457_13_rvs_complex_formation, no gene assigned.
- KLMA_70354_folding [cell envelope] => r 1457 1 fwd complex [cytoplasm]. r_1457_1_fwd_complex_formation, no gene assigned.
- KLMA_70354_folding [cell envelope] => r 1457 1 rvs complex [cytoplasm]. r_1457_1_rvs_complex_formation, no gene assigned.